One subsystem of 359786.13 (emmamglass/PATHGENN), a genome-scale metabolic model of Staphylococcus aureus subsp. aureus JH9: 9 reactions and 12 genes.
The model file names no subsystems; reactions are grouped by the subsystem or pathway that their identifiers have in BiGG, VMH, KEGG or MetaCyc, so a group may be only a fragment of its pathway.
Identifiers like vhr:AL538_20305 are KEGG genes, often of other species, which seem to stand in for this genome's matching genes.

1. Hydroxymethylpyrimidine Kinase (Phosphorylating), EC 2.7.1.49
   Toxopyrimidine + ATP <=> ADP + H+ + 4-Amino-5-phosphomethyl-2-methylpyrimidine  (cytosol)
   Genes: vhr:AL538_20305 or sau:SA1896

2. Hydroxymethylpyrimidine Phosphokinase, EC 2.7.4.7
   4-Amino-5-phosphomethyl-2-methylpyrimidine + ATP <=> 4-Amino-2-methyl-5-diphosphomethylpyrimidine + ADP  (cytosol)
   Genes: vhr:AL538_20305 or sau:SA1896

3. Tmp-Ppase, EC 2.5.1.3
   H+ + 4-Methyl-5--2-phosphoethyl-thiazole + 4-Amino-2-methyl-5-diphosphomethylpyrimidine <=> PPi + Thiamine phosphate  (cytosol)
   Genes: sau:SA1894

4. Rxnqt-4191.D, EC 3.1.3.-, 3.1.3.100, 3.1.3.2
   Thiamine phosphate + H2O => Thiamin + Phosphate + H+  (cytosol)
   Genes: sau:SA2420 or psuu:Psuf_007680 or sau:SA1064 or llm:llmg_1854 or mle:ML0791

5. Thiamine Pyrophosphokinase, EC 2.7.6.2
   ATP + Thiamin <=> AMP + TPP + H+  (cytosol)
   Genes: sau:SA1066

6. Thiamin Diphosphate Phosphohydrolase, EC 3.6.1.15
   H2O + TPP <=> Phosphate + H+ + Thiamine phosphate  (cytosol)
   Genes: psuu:Psuf_007680 or sau:SA1064 or mle:ML0791

7. ATP:thiamine phosphotransferase, EC 2.7.1.89
   ADP + Thiamine phosphate => ATP + Thiamin  (cytosol)
   Genes: ooi:A6A10_01560

8. Hydroxyethylthiazole Kinase, EC 2.7.1.50
   4-Methyl-5--2-hydroxyethyl-thiazole + ATP <=> 4-Methyl-5--2-phosphoethyl-thiazole + ADP + H+  (cytosol)
   Genes: sau:SA1895

9. Thiamin Hydrolase, EC 3.5.99.2
   Toxopyrimidine + 4-Methyl-5--2-hydroxyethyl-thiazole => H2O + Thiamin  (cytosol)
   Genes: sau:SA1897

Subsystem: Thiamine metabolism